Cardiolipin Biosynthesis CL(i-12:0/a-21:0/i-20:0/i-16:0)[rac] (PW438029)

Organism: Mus musculus
Category: Metabolic
Propagated by homology from PW375971

Summary
Cardiolipin (CL) is an important component of the inner mitochondrial membrane where it constitutes about 20% of the total lipid composition. It is essential for the optimal function of numerous enzymes that are involved in mitochondrial energy metabolism (Wikipedia). Cardiolipin biosynthesis occurs mainly in the mitochondria, but there also exists an alternative synthesis route for CDP-diacylglycerol that takes place in the endoplasmic reticulum. This second route may supplement this pathway. All membrane-localized enzymes are coloured dark green in the image. First, dihydroxyacetone phosphate (or glycerone phosphate) from glycolysis is used by the cytosolic enzyme glycerol-3-phosphate dehydrogenase [NAD(+)] to synthesize sn-glycerol 3-phosphate. Second, the mitochondrial outer membrane enzyme glycerol-3-phosphate acyltransferase esterifies an acyl-group to the sn-1 position of sn-glycerol 3-phosphate to form 1-acyl-sn-glycerol 3-phosphate (lysophosphatidic acid or LPA). Third, the enzyme 1-acyl-sn-glycerol-3-phosphate acyltransferase converts LPA into phosphatidic acid (PA or 1,2-diacyl-sn-glycerol 3-phosphate) by esterifying an acyl-group to the sn-2 position of the glycerol backbone. PA is then transferred to the inner mitochondrial membrane to continue cardiolipin synthesis. Fourth, magnesium-dependent phosphatidate cytidylyltransferase catalyzes the conversion of PA into CDP-diacylglycerol. Fifth, CDP-diacylglycerol--glycerol-3-phosphate 3-phosphatidyltransferase synthesizes phosphatidylglycerophosphate (PGP). Sixth, phosphatidylglycerophosphatase and protein-tyrosine phosphatase dephosphorylates PGP to form phosphatidylglycerol (PG). Last, cardiolipin synthase catalyzes the synthesis of cardiolipin by transferring a phosphatidyl group from a second CDP-diacylglycerol to PG. It requires a divalent metal cation cofactor.

Reactions among these elements
1. Dihydroxyacetone phosphate + NADH => Glycerol 3-phosphate + NAD; enzyme: Glycerol-3-phosphate dehydrogenase [NAD(+)], cytoplasmic (Gpd1)
2. Isododecanoyl-CoA + Glycerol 3-phosphate => Coenzyme A + LysoPA(i-12:0/0:0); enzyme: Glycerol-3-phosphate acyltransferase
3. LysoPA(i-12:0/0:0) + Anteisoheneicosanoyl-CoA => PA(i-12:0/a-21:0) + Coenzyme A; enzyme: 1-Acyl-sn-glycerol-3-phosphate acyltransferase epsilon
4. Cytidine triphosphate + PA(i-12:0/a-21:0) => Pyrophosphate + CDP-DG(i-12:0/a-21:0); enzyme: Phosphatidate cytidylyltransferase 2
5. CDP-DG(i-12:0/a-21:0) + Glycerol 3-phosphate => PGP(i-12:0/a-21:0) + Cytidine monophosphate; enzyme: CDP-diacylglycerol--glycerol-3-phosphate 3-phosphatidyltransferase, mitochondrial

Proteins
Glycerol-3-phosphate dehydrogenase [NAD(+)], cytoplasmic (Gpd1, P13707); Glycerol-3-phosphate dehydrogenase [NAD(+)], cytoplasmic (Gpd1, Q5DTS5); 1-Acyl-sn-glycerol-3-phosphate acyltransferase epsilon (Agpat5, Q9D1E8); 1-acyl-sn-glycerol-3-phosphate acyltransferase epsilon (Agpat5, Q8CGN6); Phosphatidate cytidylyltransferase 2 (Cds2, Q99L43); Phosphatidate cytidylyltransferase 2 (Cds2, Q6NSU1); CDP-diacylglycerol--glycerol-3-phosphate 3-phosphatidyltransferase, mitochondrial (Pgs1, Q8BHF7); CDP-diacylglycerol--glycerol-3-phosphate 3-phosphatidyltransferase, mitochondrial (Pgs1, Q8R4R7); Phosphatidylglycerophosphatase and protein-tyrosine phosphatase 1 (Ptpmt1, Q66GT5); Phosphatidylglycerophosphatase and protein-tyrosine phosphatase 1 (Ptpmt1, Q9D622); Glycerol-3-phosphate acyltransferase; Cardiolipin synthase

Genes in the diagram
Gpam, Crls1

Metabolites
Anteisoheneicosanoyl-CoA; CDP-DG(i-12:0/a-21:0); CDP-DG(i-20:0/i-16:0); Coenzyme A; Cytidine monophosphate; Cytidine triphosphate; Dihydroxyacetone phosphate; Glycerol 3-phosphate; Hydrogen Ion; Isododecanoyl-CoA; LysoPA(i-12:0/0:0); NAD; NADH; PA(i-12:0/a-21:0); PG(16:0/16:0); PGP(i-12:0/a-21:0); Phosphate; Pyrophosphate; Water